Pentose and glucuronate interconversions in Ehrlichia chaffeensis (strain Arkansas)
Subsystem of Path2Models BMID000000141161, a genome-scale metabolic model of Ehrlichia chaffeensis (strain Arkansas). It holds 1 reaction and 1 gene.
The model assigns no subsystems; reactions are grouped by the KEGG pathway of their KEGG reaction, so a group may be only a fragment of its pathway. Arrows are two-way because the pipeline did not curate directions.

- D-xylulose 5-phosphate(2-) <-> D-ribulose 5-phosphate(2-) in the intracellular. D-Ribulose-5-phosphate 3-epimerase (EC 5.1.3.1), encoded by ECH_0082.